SRR9220065.asm1 (Gibbons-Lab/2021_microbiome_course_data): Butanoate metabolism
Organism: an organism or community that the file does not name
15 reactions and 24 genes.
The model file names no subsystems; reactions are grouped by the subsystem or pathway that their identifiers have in BiGG, VMH, KEGG or MetaCyc, so a group may be only a fragment of its pathway.

1. Alcohol dehydrogenase (butanol) NADP depnedent, EC 1.1.1.-, 1.1.1.1, 1.1.1.188, 1.1.1.2, 1.1.1.21
   Butanol + NADP+ → Butanal + H+ + NADPH  (cytosol)
   Genes: k141_160_22

2. Butanol synthase, EC 1.1.1.-
   Butanal + H+ + NADH ⇌ 1-Butanol + NAD+  (cytosol)
   Genes: k141_111_4 or k141_160_22 or k141_493_105 or k141_493_27 or k141_598_89 or k141_651_29 or k141_797_22 or k141_797_307

3. Butanol synthase (NADPH), EC 1.1.1.-, 1.1.1.1, 1.1.1.188, 1.1.1.2, 1.1.1.21
   Butanal + H+ + NADPH → 1-Butanol + NADP+  (cytosol)
   Genes: k141_160_22 or k141_499_36

4. 3-HYDROXYBUTYRATE-DEHYDROGENASE-RXN, EC 1.1.1.30
   (R)-3-Hydroxybutanoate + NAD+ ⇌ Acetoacetate + H+ + NADH  (cytosol)
   Genes: k141_320_159

5. BNOCA
   Butanoyl-CoA + H+ + NADPH → Butanal + CoA + NADP+  (cytosol)
   Genes: k141_160_22

6. Butyryl-coA reductase (NADH), EC 1.2.1.10, 1.2.1.57, 1.2.1.87
   Butanoyl-CoA + H+ + NADH → Butanal + CoA + NAD+  (cytosol)
   Genes: k141_160_22

7. R R  butanediol dehydrogenase, EC 1.1.1.4
   R R 2 3 Butanediol + NAD+ ⇌ R Acetoin + H+ + NADH  (cytosol)
   Genes: k141_338_229 or k141_499_63 or k141_733_407 or k141_733_71

8. Acetoin dehydrogenase, EC 1.1.1.303
   R Acetoin + NAD+ → Diacetyl + H+ + NADH  (cytosol)
   Genes: k141_320_159 or k141_598_89

9. ACTD_1
   Diacetyl + NADH + H+ → R Acetoin + NAD+  (cytosol)
   Genes: k141_692_103

10. Acetoin dehydrogenase
   R Acetoin + NADP+ → Diacetyl + H+ + NADPH  (cytosol)
   Genes: k141_320_159 or k141_598_89

11. SAOR
   Diacetyl + NADH + H+ → S-acetoin + NAD+  (cytosol)
   Genes: k141_692_103

12. AAAN
   Acetaldehyde + Acetyl-CoA + H+ + NADH ⇌ S-acetoin + CoA + NAD+  (cytosol)
   Genes: k141_361_187

13. 3-Hydroxybutanoyl-CoA:NADP+ oxidoreductase, EC 1.1.1.157, 1.1.1.35
   Acetoacetyl-CoA + H+ + NADPH ⇌ (S)-3-Hydroxybutanoyl-CoA + NADP+  (cytosol)
   Genes: k141_160_154

14. HCO3 equilibration reaction, EC 4.2.1.1
   CO2 + H2O ⇌ H+ + Bicarbonate  (cytosol)
   Genes: k141_338_67 or k141_361_150 or k141_692_11 (can also be spontaneous)

15. HMGL_2
   Hydroxymethylglutaryl CoA → Acetoacetate + Acetyl-CoA  (cytosol)
   Genes: k141_160_152 or k141_160_153 or k141_65_69 or k141_733_574

Genes: k141_361_187, k141_320_159, k141_598_89, k141_692_103, k141_160_22, k141_338_229, k141_499_63, k141_733_407, k141_733_71, k141_111_4, k141_493_105, k141_493_27, k141_651_29, k141_797_22, k141_797_307, k141_499_36, k141_160_154, k141_338_67, k141_361_150, k141_692_11, k141_160_152, k141_160_153, k141_65_69, k141_733_574